Thiamine metabolism in Helicobacter pylori Hp P 15
Subsystem of AGORA2 Helicobacter pylori Hp P 15, a genome-scale metabolic model of Helicobacter pylori Hp P 15, version 2.01. It holds 7 reactions and 12 genes.
Reactions are grouped by the subsystem they have in other AGORA2 strains.

reaction | equation | compartment | EC | gene rule | PMID
HETZK: hydroxyethylthiazole kinase | 4-Methyl-5-(2-hydroxyethyl)-thiazole + ATP → 4-Methyl-5-(2-phosphoethyl)-thiazole + ADP + H+ | cytoplasm | 2.7.1.50 | WP_001900375.1 or AYS72_RS05625 | -
TMPPP: thiamine-phosphate diphosphorylase | 2-Methyl-4-amino-5-hydroxymethylpyrimidine diphosphate + 4-Methyl-5-(2-phosphoethyl)-thiazole + H+ → Diphosphate + Thiamin monophosphate | cytoplasm | 2.5.1.3 | AYS72_RS05615 | -
TMPPP_1: Thiamine-phosphate diphosphorylase | 2-Methyl-4-amino-5-hydroxymethylpyrimidine diphosphate + 4-Methyl-5-[2-(phosphonooxy)ethyl]-1,3-thiazole-2-carboxylate + 2 H+ ⇌ CO2 + Diphosphate + Thiamin monophosphate | cytoplasm | - | 992080.3.1165_5.peg | -
HMPK1: hydroxymethylpyrimidine kinase (ATP) | 4-Amino-5-hydroxymethyl-2-methylpyrimidine + ATP → 4-Amino-2-methyl-5-phosphomethylpyrimidine + ADP + H+ | cytoplasm | 2.7.1.49 | AYS72_RS05620 | -
PMPK: phosphomethylpyrimidine kinase | 4-Amino-2-methyl-5-phosphomethylpyrimidine + ATP → 2-Methyl-4-amino-5-hydroxymethylpyrimidine diphosphate + ADP | cytoplasm | 2.7.4.7 | 992080.3.1166_18.peg | -
THZPSN: thiazole phosphate synthesis | ATP + L-cysteine + 1-deoxy-D-xylulose 5-phosphate + L-tyrosine → 4-Hydroxy-benzyl alcohol + 4-Methyl-5-(2-phosphoethyl)-thiazole + L-alanine + AMP + CO2 + H2O + H+ + Diphosphate | cytoplasm | - | unknown genes and (AYS72_RS00015 or AYS72_RS05455) and unknown genes and (AYS72_RS02435 or AYS72_RS02775 or WP_001147619.1) | -
TMDPK: Thiamin Pyrophosphokinase (Ec 2.7.6.2) | ATP + Thiamin → AMP + H+ + Thiamine diphosphate | cytoplasm | 2.7.6.2 | AYS72_RS07140 | -